iNS937 (AdrianoSilva19/Lipid_GEM): Biosynthesis of steroids
Organism: an organism or community that the file does not name
46 reactions and 30 genes.

reaction | equation | compartment | EC | gene rule | PMID
44MZYMOR: 4,4-dimethyl-5alpha-cholesta-8,24-dien-3beta-ol:NADP+ D14-oxidoreductase | 4,4-Dimethyl-5alpha-cholesta-8,14,24-trien-3beta-ol + H+ + NADPH ⇌ 4,4-dimethyl-5alpha-cholesta-8,24-dien-3beta-ol + NADP+ | cytoplasm | - | evm.model.NODE_9757_length_73537_cov_28.827461.9 | -
4MZYMCODH: 4alpha-methylzymosterol-4-carboxylate 3-dehydrogenase (decarboxylating) | 4alpha-Methylzymosterol-4-carboxylate + NADP+ → 3-Keto-4-methylzymosterol + CO2 + NADPH | cytoplasm | - | evm.model.NODE_3194_length_27451_cov_26.387817.2 | -
4MZYMR: 4alpha-methylzymosterol reductase | 3-Keto-4-methylzymosterol + 2 H2O + NADP+ ⇌ 4alpha-Methylzymosterol + H+ + NADPH + O2 | cytoplasm | - | - | -
4MZYMDM: 4alpha-methylzymosterol demethylase | 4alpha-Methylzymosterol + 2 H+ + NADPH + 2 O2 ⇌ Formate + 2 H2O + NADP+ + Zymosterol | cytoplasm | - | - | -
CYEUOLS: cycloeucalenol synthase | 2 H+ + 24-Methylenecycloartanol + NADPH + 2 O2 ⇌ Cycloeucalenol + Formate + 2 H2O + NADP+ | cytoplasm | - | - | -
CYEUOLCYCI: cycloeucalenol cycloisomerase | Cycloeucalenol ⇌ Obtusifoliol | cytoplasm | 5.5.1.9 | NSV4U004236.m.21186 | -
CHLSTI: delta8,24-cholestadien-3beta-ol delta7-delta8-isomerase | Zymosterol → 5alpha-Cholesta-7,24-dien-3beta-ol | cytoplasm | 5.3.3.5 | NSV4U009297.m.28061 or NSV4U003482.m.20039 | -
CHLSTR: 5alpha-cholesta-7,24-dien-3beta-ol D24-reductase | 5alpha-Cholesta-7,24-dien-3beta-ol + H+ + NADPH → Lathosterol + NADP+ | cytoplasm | 1.3.1.72 | evm.model.NODE_7530_length_125968_cov_28.826210.17 or evm.model.NODE_8429_length_132544_cov_33.614422.32 | -
LTHSTRLOR: lathosterol, NADPH:oxygen 5-oxidoreductase | H+ + Lathosterol + NADPH + O2 → Cholesta-5,7-dien-3beta-ol + 2 H2O + NADP+ | cytoplasm | 1.14.21.6 | evm.model.NODE_16770_length_116340_cov_30.944723.7 | -
VITD3S: vitamin D3 synthesis (non-enzymatic, UV-light requiring) | Cholesta-5,7-dien-3beta-ol + photon (281 to 306 nm, UVB) → Vitamin D3 | cytoplasm | - | - | -
DDSMSTOLD: 7-dehydrodesmosterol desaturase | 5alpha-Cholesta-7,24-dien-3beta-ol + FAD ⇌ 7-Dehydrodesmosterol + FADH2 | cytoplasm | - | - | -
DDSMSTOLR: 7-dehydroesmosterol reductase | 7-Dehydrodesmosterol + H+ + NADPH → Cholesta-5,7-dien-3beta-ol + NADP+ | cytoplasm | 1.3.1.72 | evm.model.NODE_7530_length_125968_cov_28.826210.17 or evm.model.NODE_8429_length_132544_cov_33.614422.32 | -
DSMSTOLD: desmosterol desaturase | 7-Dehydrodesmosterol + FADH2 ⇌ Desmosterol + FAD | cytoplasm | - | - | -
DSMSTOLR: desmosterol reductase | Desmosterol + H+ + NADPH → Cholesterol + NADP+ | cytoplasm | 1.3.1.72 | evm.model.NODE_7530_length_125968_cov_28.826210.17 or evm.model.NODE_8429_length_132544_cov_33.614422.32 | -
ZYMSTR: zymosterol reductase | H+ + NADPH + Zymosterol → NADP+ + Zymostenol | cytoplasm | 1.3.1.72 | evm.model.NODE_7530_length_125968_cov_28.826210.17 or evm.model.NODE_8429_length_132544_cov_33.614422.32 | -
CHLSTD78I: 5alpha-cholest-7-en-3beta-ol delta7-delta8-isomerase | Zymostenol → Lathosterol | cytoplasm | 5.3.3.5 | NSV4U009297.m.28061 or NSV4U003482.m.20039 | -
DXS: 1-deoxy-D-xylulose-5-phosphate synthase | D-glyceraldehyde 3-phosphate + H+ + Pyruvate → CO2 + 1-Deoxy-D-xylulose 5-phosphate | H | 2.2.1.7 | evm.model.NODE_2861_length_29087_cov_42.500500.4 | -
DXRI: 1-deoxy-D-xylulose-5-phosphate reductoisomerase | 1-Deoxy-D-xylulose 5-phosphate + H+ + NADPH ⇌ 2-C-Methyl-D-erythritol 4-phosphate + NADP+ | H | 1.1.1.267 | NSV4U004292.m.21263 | -
CMS: 2-C-methyl-D-erythritol 4-phosphate cytidylyltransferase | 2-C-Methyl-D-erythritol 4-phosphate + CTP ⇌ 4-(Cytidine 5'-diphospho)-2-C-methyl-D-erythritol + Diphosphate | H | 2.7.7.60 | evm.model.NODE_1707_length_42609_cov_28.435213.9 or evm.model.NODE_1707_length_42609_cov_28.435213.10 | -
CMK: 4-(cytidine 5'-diphospho)-2-C-methyl-D-erythritol kinase | 4-(Cytidine 5'-diphospho)-2-C-methyl-D-erythritol + ATP → ADP + H+ + 2-Phospho-4-(cytidine 5'-diphospho)-2-C-methyl-D-erythritol | H | 2.7.1.148 | evm.model.NODE_5784_length_7433_cov_42.869904.2 | -
MCS: 2-C-methyl-D-erythritol 2,4-cyclodiphosphate synthase | 2-Phospho-4-(cytidine 5'-diphospho)-2-C-methyl-D-erythritol ⇌ 2-C-Methyl-D-erythritol 2,4-cyclodiphosphate + CMP | H | 4.6.1.12 | evm.model.NODE_18935_length_5396_cov_31.047443.1 | -
HDS: 4-hydroxy-3-methylbut-2-en-1-yl diphosphate synthase | 2-C-Methyl-D-erythritol 2,4-cyclodiphosphate + Protein dithiol ⇌ H+ + 1-Hydroxy-2-methyl-2-butenyl 4-diphosphate + H2O + Protein disulfide | H | 1.17.4.3 | NSV4U001064.m.15922 | -
IDS1: isopentenyl-diphosphate synthase | H+ + 1-Hydroxy-2-methyl-2-butenyl 4-diphosphate + NADPH → H2O + Isopentenyl diphosphate + NADP+ | H | 1.17.1.2 | evm.model.NODE_16034_length_57654_cov_46.603600.13 | -
FPPSh: farnesyl pyrophosphate synthase, chloroplast | Geranyl diphosphate + Isopentenyl diphosphate → trans,trans-Farnesyl diphosphate + H+ + Diphosphate | H | 2.5.1.10 | evm.model.NODE_5504_length_161644_cov_33.203144.9 | -
GGPS: geranylgeranyl diphosphate synthase | trans,trans-Farnesyl diphosphate + Isopentenyl diphosphate → Geranylgeranyl diphosphate + H+ + Diphosphate | H | - | evm.model.NODE_4860_length_33993_cov_30.955933.6 | -
GGDR: geranylgeranyl diphosphate reductase | Geranylgeranyl diphosphate + 3 H+ + 3 NADPH ⇌ 3 NADP+ + Phytyl diphosphate | H | 1.3.1.83 | evm.model.NODE_9691_length_24646_cov_21.952974.2 | -
HPT: homogentisate phytyltransferase | Homogentisate + Phytyl diphosphate → CO2 + 2-Methyl-6-phytylquinol + Diphosphate | H | 2.5.1.115 | - | -
MPQMT: 2-methyl-6-phytylquinol methyltransferase | S-Adenosyl-L-methionine + 2-Methyl-6-phytylquinol ⇌ S-Adenosyl-L-homocysteine + 2,3-Dimethyl-5-phytylquinol + H+ | H | 2.1.1.295 | NSV4U008734.m.27341 | -
TCYG: tocopherol cyclase (gamma) | 2,3-Dimethyl-5-phytylquinol → gamma-Tocopherol | H | 5.5.1.24 | evm.model.NODE_1566_length_22700_cov_28.284142.4 | -
TMTG: gamma-tocopherol methyltransferase | S-Adenosyl-L-methionine + gamma-Tocopherol → S-Adenosyl-L-homocysteine + alpha-Tocopherol + H+ | H | 2.1.1.95 | evm.model.NODE_5781_length_30117_cov_32.231861.3 | -
TCYD: tocopherol cyclase (delta) | 2-Methyl-6-phytylquinol → delta-Tocopherol | H | 5.5.1.24 | evm.model.NODE_1566_length_22700_cov_28.284142.4 | -
TMTD: delta-tocopherol methyltransferase | S-Adenosyl-L-methionine + delta-Tocopherol → S-Adenosyl-L-homocysteine + beta-Tocopherol + H+ | H | 2.1.1.95 | evm.model.NODE_5781_length_30117_cov_32.231861.3 | -
TMTB: beta-tocopherol methyltransferase | S-Adenosyl-L-methionine + beta-Tocopherol → S-Adenosyl-L-homocysteine + alpha-Tocopherol + H+ | H | - | - | -
GPPSh: geranyl pyrophosphate synthase, chloroplast | Dimethylallyl diphosphate + Isopentenyl diphosphate → Geranyl diphosphate + H+ + Diphosphate | H | 2.5.1.1 | evm.model.NODE_4860_length_33993_cov_30.955933.6 | -
IDIh: isopentenyl-diphosphate Delta-isomerase, chloroplast | Isopentenyl diphosphate → Dimethylallyl diphosphate | H | 5.3.3.2 | evm.model.NODE_234_length_29190_cov_25.080542.3 | -
IDS2: dimethylallyl-diphosphate synthase | H+ + 1-Hydroxy-2-methyl-2-butenyl 4-diphosphate + NADPH → Dimethylallyl diphosphate + H2O + NADP+ | H | 1.17.1.2 | evm.model.NODE_16034_length_57654_cov_46.603600.13 | -
IDI: isopentenyl-diphosphate Delta-isomerase | Isopentenyl diphosphate → Dimethylallyl diphosphate | cytoplasm | - | NSV4U002458.m.18384 or evm.model.NODE_234_length_29190_cov_25.080542.3 | -
GPPS: geranyl pyrophosphate synthase | Dimethylallyl diphosphate + Isopentenyl diphosphate → Geranyl diphosphate + Diphosphate | cytoplasm | - | evm.model.NODE_4860_length_33993_cov_30.955933.6 | -
FPPS: farnesyl pyrophosphate synthase | Geranyl diphosphate + Isopentenyl diphosphate → trans,trans-Farnesyl diphosphate + Diphosphate | cytoplasm | - | evm.model.NODE_5504_length_161644_cov_33.203144.9 | -
PSPPS: presqualene-diphosphate synthase | 2 trans,trans-Farnesyl diphosphate → Diphosphate + Presqualene diphosphate | cytoplasm | 2.5.1.103, 2.5.1.21, 2.5.1.96 | evm.model.NODE_17902_length_40108_cov_33.321232.8 | -
SS: squalene synthase | H+ + NADPH + Presqualene diphosphate → NADP+ + Diphosphate + Squalene | cytoplasm | 1.3.1.96, 2.5.1.21 | evm.model.NODE_17902_length_40108_cov_33.321232.8 | -
SMO: squalene monooxygenase | H+ + NADPH + O2 + Squalene ⇌ H2O + NADP+ + (S)-Squalene-2,3-epoxide | cytoplasm | 1.14.13.132, 1.14.14.17, 1.14.99.7 | evm.model.NODE_4630_length_9990_cov_47.994095.1 | -
CAS: cycloartenol synthase | (S)-Squalene-2,3-epoxide ⇌ Cycloartenol | cytoplasm | 5.4.99.8 | NSV4U000493.m.14880 | -
CYARTMT: cycloartenol 24-C-methyltransferase | S-Adenosyl-L-methionine + Cycloartenol ⇌ S-Adenosyl-L-homocysteine + H+ + 24-Methylenecycloartanol | cytoplasm | 2.1.1.142, 2.1.1.41 | NSV4U001435.m.16662 or NSV4U003610.m.20223 or NSV4U005601.m.23225 | -
LS: lanosterol synthase | (S)-Squalene-2,3-epoxide ⇌ Lanosterol | cytoplasm | - | - | -
MERGTROLR: 4alpha-methyl-5alpha-ergosta-8,14,24(28)-trien-3beta-ol reductase | H+ + 4alpha-Methyl-5alpha-ergosta-8,14,24(28)-trien-3beta-ol + NADPH ⇌ 4alpha-Methylfecosterol + NADP+ | cytoplasm | 1.3.1.70 | evm.model.NODE_9757_length_73537_cov_28.827461.9 | -